Cardiolipin Biosynthesis CL(i-12:0/i-17:0/i-15:0/i-16:0) (SMP0052850, PW053758)

Organism: Homo sapiens
Category: Disease

Summary:
Cardiolipin (CL) is an important component of the inner mitochondrial membrane where it constitutes about 20% of the total lipid composition. It is essential for the optimal function of numerous enzymes that are involved in mitochondrial energy metabolism. (Wikipedia) Cardiolipin biosynthesis occurs mainly in the mitochondria, but there also exists an alternative synthesis route for CDP-diacylglycerol that takes place in the endoplasmic reticulum. This second route may supplement this pathway. All membrane-localized enzymes are coloured dark green in the image. First, dihydroxyacetone phosphate (or glycerone phosphate) from glycolysis is used by the cytosolic enzyme glycerol-3-phosphate dehydrogenase [NAD(+)] to synthesize sn-glycerol 3-phosphate. Second, the mitochondrial outer membrane enzyme glycerol-3-phosphate acyltransferase esterifies an acyl-group to the sn-1 position of sn-glycerol 3-phosphate to form 1-acyl-sn-glycerol 3-phosphate (lysophosphatidic acid or LPA). Third, the enzyme 1-acyl-sn-glycerol-3-phosphate acyltransferase converts LPA into phosphatidic acid (PA or 1,2-diacyl-sn-glycerol 3-phosphate) by esterifying an acyl-group to the sn-2 position of the glycerol backbone. PA is then transferred to the inner mitochondrial membrane to continue cardiolipin synthesis. Fourth, magnesium-dependent phosphatidate cytidylyltransferase catalyzes the conversion of PA into CDP-diacylglycerol. Fifth, CDP-diacylglycerol--glycerol-3-phosphate 3-phosphatidyltransferase synthesizes phosphatidylglycerophosphate (PGP). Sixth, phosphatidylglycerophosphatase and protein-tyrosine phosphatase dephosphorylates PGP to form phosphatidylglycerol (PG). Last, cardiolipin synthase catalyzes the synthesis of cardiolipin by transferring a phosphatidyl group from a second CDP-diacylglycerol to PG. It requires a divalent metal cation cofactor. Newly synthesized cardiolipins undergo remodeling, a process carried out by the enzyme tafazzin. A mutated tafazzin gene disrupts this post-synthetic remodeling and causes Barth syndrome (BTHS), an X-linked human disease (PMID: 16973164). BTHS patients seem to lack acyl specificity and consequently, many potential cardiolipin species can exist (PMID: 16226238).

Steps:
1. NADH + Dihydroxyacetone phosphate + Hydrogen Ion => NAD + Glycerol 3-phosphate; catalysed by Glycerol-3-phosphate dehydrogenase [NAD(+)], cytoplasmic (GPD1)
2. Isododecanoyl-CoA + Glycerol 3-phosphate => Coenzyme A + LPA(i-12:0/0:0); catalysed by Glycerol-3-phosphate acyltransferase 1, mitochondrial (GPAM)
3. LPA(i-12:0/0:0) + Isoheptadecanoyl-CoA => Coenzyme A + PA(i-12:0/i-17:0); catalysed by 1-acyl-sn-glycerol-3-phosphate acyltransferase epsilon (AGPAT5)
4. Cytidine triphosphate + PA(i-12:0/i-17:0) => CDP-DG(i-12:0/i-17:0) + Pyrophosphate; catalysed by Phosphatidate cytidylyltransferase 2 (CDS2); EC 2.7.7.41
5. CDP-DG(i-12:0/i-17:0) + Glycerol 3-phosphate => Cytidine monophosphate + PGP(i-12:0/i-17:0); catalysed by CDP-diacylglycerol--glycerol-3-phosphate 3-phosphatidyltransferase, mitochondrial (PGS1); EC 2.7.8.5
6. PGP(i-12:0/i-17:0) + Water => PG(i-12:0/i-17:0) + Phosphate; catalysed by Phosphatidylglycerophosphatase and protein-tyrosine phosphatase 1 (PTPMT1)
7. PG(i-12:0/i-17:0) + CDP-DG(i-15:0/i-16:0) => CL(i-12:0/i-17:0/i-15:0/i-16:0) + Cytidine monophosphate; catalysed by Cardiolipin synthase (CRLS1)

Linked pathways:
Glycolysis via Dihydroxyacetone phosphate

Proteins:
Phosphatidate cytidylyltransferase 2 (CDS2, O95674); Cardiolipin synthase (CRLS1, Q9UJA2); CDP-diacylglycerol--glycerol-3-phosphate 3-phosphatidyltransferase, mitochondrial (PGS1, Q32NB8); Glycerol-3-phosphate acyltransferase 1, mitochondrial (GPAM, Q9HCL2); Glycerol-3-phosphate dehydrogenase [NAD(+)], cytoplasmic (GPD1, P21695); Phosphatidylglycerophosphatase and protein-tyrosine phosphatase 1 (PTPMT1, Q8WUK0); 1-acyl-sn-glycerol-3-phosphate acyltransferase epsilon (AGPAT5, Q9NUQ2)

Metabolites:
CDP-DG(i-12:0/i-17:0); CDP-DG(i-15:0/i-16:0); CL(i-12:0/i-17:0/i-15:0/i-16:0); Coenzyme A; Cytidine monophosphate; Cytidine triphosphate; Dihydroxyacetone phosphate; Glycerol 3-phosphate; Hydrogen Ion; Isododecanoyl-CoA; Isoheptadecanoyl-CoA; LPA(i-12:0/0:0); NAD; NADH; PA(i-12:0/i-17:0); PG(i-12:0/i-17:0); PGP(i-12:0/i-17:0); Phosphate; Pyrophosphate; Water

References:
PMID 16678169, PMID 21173190, PMID 22409430, PMID 18238778, PMID 16460752, PMID 24549054, PMID 7772607, PMID 14702039, PMID 17974005